De Novo Triacylglycerol Biosynthesis TG(i-22:0/22:0/i-15:0) (PW150651)

Organism: Mus musculus
Category: Metabolic
Propagated by homology from PW042823

Description:
A triglyceride (TG, triacylglycerol, TAG, or triacylglyceride) is an ester derived from glycerol and three fatty acids. Triglycerides are the main constituents of body fat in humans and other animals, as well as vegetable fat. They are also present in the blood to enable the bidirectional transference of adipose fat and blood glucose from the liver, and are a major component of human skin oils. (Wikipedia) De novo biosynthesis of triglycerides is also known as the phosphatidic acid pathway, and it is mainly associated with the liver and adipose tissue. All membrane-localized enzymes are coloured dark green in the image. First, dihydroxyacetone phosphate (or glycerone phosphate) from glycolysis is used by the cytosolic enzyme glycerol-3-phosphate dehydrogenase [NAD(+)] to synthesize sn-glycerol 3-phosphate. Second, the mitochondrial outer membrane enzyme glycerol-3-phosphate acyltransferase esterifies an acyl-group to the sn-1 position of sn-glycerol 3-phosphate to form 1-acyl-sn-glycerol 3-phosphate (lysophosphatidic acid or LPA). The next three steps are localized to the endoplasmic reticulum membrane. The enzyme 1-acyl-sn-glycerol-3-phosphate acyltransferase converts LPA into phosphatidic acid (1,2-diacyl-sn-glycerol 3-phosphate) by esterifying an acyl-group to the sn-2 position of the glycerol backbone. Next, magnesium-dependent phosphatidate phosphatase catalyzes the conversion of phosphatidic acid into diacylglycerol. Last, the enzyme diacylglycerol O-acyltransferase synthesizes triacylglycerol from diacylglycerol and a fatty acyl-CoA.

Proteins:
Glycerol-3-phosphate dehydrogenase [NAD(+)], cytoplasmic (Gpd1, P13707)

Metabolites:
Coenzyme A; DG(i-22:0/22:0/0:0); Dihydroxyacetone phosphate; Docosanoyl-CoA; Glycerol 3-phosphate; Hydrogen Ion; Isodocosanoyl-CoA; Isopentadecanoyl-CoA; LysoPA(i-22:0/0:0); NAD; NADH; PA(i-22:0/22:0); Phosphate; TG(i-22:0/22:0/i-15:0); Water

Reactions among these elements:
1. Dihydroxyacetone phosphate + NADH => Glycerol 3-phosphate + NAD; catalysed by Glycerol-3-phosphate dehydrogenase [NAD(+)], cytoplasmic (Gpd1)
2. Isodocosanoyl-CoA + Glycerol 3-phosphate => Coenzyme A + LysoPA(i-22:0/0:0); catalysed by Glycerol-3-phosphate acyltransferase (Gpam)
3. LysoPA(i-22:0/0:0) + Docosanoyl-CoA => Coenzyme A + PA(i-22:0/22:0); catalysed by 1-Acyl-sn-glycerol-3-phosphate acyltransferase
4. PA(i-22:0/22:0) + Water => DG(i-22:0/22:0/0:0) + Phosphate; catalysed by Phosphatidate phosphatase
5. DG(i-22:0/22:0/0:0) + Isopentadecanoyl-CoA => TG(i-22:0/22:0/i-15:0) + Coenzyme A; catalysed by Diacylglycerol O-acyltransferase